One subsystem of EMBL GEMs Rhodococcus fascians D188, a genome-scale metabolic model of Rhodococcus fascians D188: 6 reactions and 9 genes.
The model file names no subsystems; reactions are grouped by the subsystem or pathway that their identifiers have in BiGG, VMH, KEGG or MetaCyc, so a group may be only a fragment of its pathway.

1. Fatty acid  CoA ligase  hexadecanoate, EC 6.2.1.3
   ATP + CoA + Hexadecanoate (n-C16:0) → AMP + Palmitoyl-CoA (n-C16:0CoA) + Diphosphate  (cytosol)
   Genes: WP_032381245.1 or WP_032381307.1 or WP_032381519.1 or WP_032381751.1 or WP_032383549.1 or WP_052055116.1 or WP_052055197.1 or WP_080730188.1

2. Fatty acid  CoA ligase  hexadecenoate
   ATP + CoA + Hexadecenoate (n-C16:1) → AMP + Hexadecenoyl-CoA (n-C16:1CoA) + Diphosphate  (cytosol)
   Genes: WP_032381245.1 or WP_032381307.1 or WP_032381751.1 or WP_032383549.1 or WP_052055116.1

3. Fatty acid  CoA ligase  octadecanoate, EC 6.2.1.3
   ATP + CoA + Octadecanoate (n-C18:0) → AMP + Diphosphate + Stearoyl-CoA (n-C18:0CoA)  (cytosol)
   Genes: WP_032381751.1

4. Fatty acid  CoA ligase  octadecenoate
   ATP + CoA + Octadecenoate (n-C18:1) → AMP + Octadecenoyl-CoA (n-C18:1CoA) + Diphosphate  (cytosol)
   Genes: J2S65_RS19005 or WP_032381245.1 or WP_032381307.1 or WP_032381751.1 or WP_032383549.1 or WP_052055116.1

5. Fatty-acid--CoA ligase
   ATP + CoA + Arachidic acid → AMP + Diphosphate + Arachidyl coenzyme A  (cytosol)
   Genes: WP_032381751.1

6. Fatty-acid--CoA ligase (octanoate), EC 6.2.1.3
   ATP + CoA + Octanoate (n-C8:0) → AMP + Octanoyl-CoA (n-C8:0CoA) + Diphosphate  (cytosol)
   Genes: WP_032381751.1 or WP_052055197.1

Genes: WP_032381245.1, WP_032381307.1, WP_032381519.1, WP_032381751.1, WP_032383549.1, WP_052055116.1, WP_052055197.1, WP_080730188.1, J2S65_RS19005

Subsystem: Fatty acid activation